Apolipoprotein A-V (gene APOA5, UniProt Q6Q788, HMDBP10986, locus 11q23); also called Apo-AV, ApoA-V, Apolipoprotein A5, Regeneration-associated protein 3 (part 33 of 46)

Organism: Homo sapiens

Associated metabolites
TG(22:2(13Z,16Z)/15:0/O-18:0) (PMID 22718631); TG(22:2(13Z,16Z)/16:0/22:2(13Z,16Z)) (PMID 22718631); TG(22:2(13Z,16Z)/16:0/22:4(7Z,10Z,13Z,16Z)) (PMID 22718631); TG(22:2(13Z,16Z)/16:0/22:5(4Z,7Z,10Z,13Z,16Z)) (PMID 22718631); TG(22:2(13Z,16Z)/16:0/18:3(9Z,12Z,15Z)) (PMID 22718631); TG(22:2(13Z,16Z)/16:0/18:4(6Z,9Z,12Z,15Z)) (PMID 22718631); TG(22:2(13Z,16Z)/16:0/20:4(8Z,11Z,14Z,17Z)) (PMID 22718631); TG(22:2(13Z,16Z)/16:0/20:5(5Z,8Z,11Z,14Z,17Z)) (PMID 22718631); TG(22:2(13Z,16Z)/16:0/22:5(7Z,10Z,13Z,16Z,19Z)) (PMID 22718631); TG(22:2(13Z,16Z)/16:0/22:6(4Z,7Z,10Z,13Z,16Z,19Z)) (PMID 22718631); TG(22:2(13Z,16Z)/16:0/O-18:0) (PMID 22718631); TG(22:2(13Z,16Z)/18:0/22:2(13Z,16Z)) (PMID 22718631); TG(22:2(13Z,16Z)/18:0/22:4(7Z,10Z,13Z,16Z)) (PMID 22718631); TG(22:2(13Z,16Z)/18:0/22:5(4Z,7Z,10Z,13Z,16Z)) (PMID 22718631); TG(22:2(13Z,16Z)/18:0/18:3(9Z,12Z,15Z)) (PMID 22718631); TG(22:2(13Z,16Z)/18:0/18:4(6Z,9Z,12Z,15Z)) (PMID 22718631); TG(22:2(13Z,16Z)/18:0/20:4(8Z,11Z,14Z,17Z)) (PMID 22718631); TG(22:2(13Z,16Z)/18:0/20:5(5Z,8Z,11Z,14Z,17Z)) (PMID 22718631); TG(22:2(13Z,16Z)/18:0/22:5(7Z,10Z,13Z,16Z,19Z)) (PMID 22718631); TG(22:2(13Z,16Z)/18:0/22:6(4Z,7Z,10Z,13Z,16Z,19Z)) (PMID 22718631); TG(22:2(13Z,16Z)/18:0/O-18:0) (PMID 22718631); TG(22:2(13Z,16Z)/20:0/22:2(13Z,16Z)) (PMID 22718631); TG(22:2(13Z,16Z)/20:0/22:4(7Z,10Z,13Z,16Z)) (PMID 22718631); TG(22:2(13Z,16Z)/20:0/22:5(4Z,7Z,10Z,13Z,16Z)) (PMID 22718631); TG(22:2(13Z,16Z)/20:0/18:3(9Z,12Z,15Z)) (PMID 22718631); TG(22:2(13Z,16Z)/20:0/18:4(6Z,9Z,12Z,15Z)) (PMID 22718631); TG(22:2(13Z,16Z)/20:0/20:4(8Z,11Z,14Z,17Z)) (PMID 22718631); TG(22:2(13Z,16Z)/20:0/20:5(5Z,8Z,11Z,14Z,17Z)) (PMID 22718631); TG(22:2(13Z,16Z)/20:0/22:5(7Z,10Z,13Z,16Z,19Z)) (PMID 22718631); TG(22:2(13Z,16Z)/20:0/22:6(4Z,7Z,10Z,13Z,16Z,19Z)) (PMID 22718631); TG(22:2(13Z,16Z)/20:0/O-18:0) (PMID 22718631); TG(22:2(13Z,16Z)/22:0/22:2(13Z,16Z)) (PMID 22718631); TG(22:2(13Z,16Z)/22:0/22:4(7Z,10Z,13Z,16Z)) (PMID 22718631); TG(22:2(13Z,16Z)/22:0/22:5(4Z,7Z,10Z,13Z,16Z)) (PMID 22718631); TG(22:2(13Z,16Z)/22:0/18:3(9Z,12Z,15Z)) (PMID 22718631); TG(22:2(13Z,16Z)/22:0/18:4(6Z,9Z,12Z,15Z)) (PMID 22718631); TG(22:2(13Z,16Z)/22:0/20:4(8Z,11Z,14Z,17Z)) (PMID 22718631); TG(22:2(13Z,16Z)/22:0/20:5(5Z,8Z,11Z,14Z,17Z)) (PMID 22718631); TG(22:2(13Z,16Z)/22:0/22:5(7Z,10Z,13Z,16Z,19Z)) (PMID 22718631); TG(22:2(13Z,16Z)/22:0/22:6(4Z,7Z,10Z,13Z,16Z,19Z)) (PMID 22718631); TG(22:2(13Z,16Z)/22:0/O-18:0) (PMID 22718631); TG(22:2(13Z,16Z)/24:0/22:2(13Z,16Z)) (PMID 22718631); TG(22:2(13Z,16Z)/24:0/22:4(7Z,10Z,13Z,16Z)) (PMID 22718631); TG(22:2(13Z,16Z)/24:0/22:5(4Z,7Z,10Z,13Z,16Z)) (PMID 22718631); TG(22:2(13Z,16Z)/24:0/18:3(9Z,12Z,15Z)) (PMID 22718631); TG(22:2(13Z,16Z)/24:0/18:4(6Z,9Z,12Z,15Z)) (PMID 22718631); TG(22:2(13Z,16Z)/24:0/20:4(8Z,11Z,14Z,17Z)) (PMID 22718631); TG(22:2(13Z,16Z)/24:0/20:5(5Z,8Z,11Z,14Z,17Z)) (PMID 22718631); TG(22:2(13Z,16Z)/24:0/22:5(7Z,10Z,13Z,16Z,19Z)) (PMID 22718631); TG(22:2(13Z,16Z)/24:0/22:6(4Z,7Z,10Z,13Z,16Z,19Z)) (PMID 22718631); TG(22:2(13Z,16Z)/24:0/O-18:0) (PMID 22718631); TG(22:2(13Z,16Z)/14:1(9Z)/22:2(13Z,16Z)) (PMID 22718631); TG(22:2(13Z,16Z)/14:1(9Z)/22:4(7Z,10Z,13Z,16Z)) (PMID 22718631); TG(22:2(13Z,16Z)/14:1(9Z)/22:5(4Z,7Z,10Z,13Z,16Z)) (PMID 22718631); TG(22:2(13Z,16Z)/14:1(9Z)/18:3(9Z,12Z,15Z)) (PMID 22718631); TG(22:2(13Z,16Z)/14:1(9Z)/18:4(6Z,9Z,12Z,15Z)) (PMID 22718631); TG(22:2(13Z,16Z)/14:1(9Z)/20:4(8Z,11Z,14Z,17Z)) (PMID 22718631); TG(22:2(13Z,16Z)/14:1(9Z)/20:5(5Z,8Z,11Z,14Z,17Z)) (PMID 22718631); TG(22:2(13Z,16Z)/14:1(9Z)/22:5(7Z,10Z,13Z,16Z,19Z)) (PMID 22718631); TG(22:2(13Z,16Z)/14:1(9Z)/22:6(4Z,7Z,10Z,13Z,16Z,19Z)) (PMID 22718631); TG(22:2(13Z,16Z)/14:1(9Z)/O-18:0) (PMID 22718631); TG(22:2(13Z,16Z)/16:1(9Z)/22:2(13Z,16Z)) (PMID 22718631); TG(22:2(13Z,16Z)/16:1(9Z)/22:4(7Z,10Z,13Z,16Z)) (PMID 22718631); TG(22:2(13Z,16Z)/16:1(9Z)/22:5(4Z,7Z,10Z,13Z,16Z)) (PMID 22718631); TG(22:2(13Z,16Z)/16:1(9Z)/18:3(9Z,12Z,15Z)) (PMID 22718631); TG(22:2(13Z,16Z)/16:1(9Z)/18:4(6Z,9Z,12Z,15Z)) (PMID 22718631); TG(22:2(13Z,16Z)/16:1(9Z)/20:4(8Z,11Z,14Z,17Z)) (PMID 22718631); TG(22:2(13Z,16Z)/16:1(9Z)/20:5(5Z,8Z,11Z,14Z,17Z)) (PMID 22718631); TG(22:2(13Z,16Z)/16:1(9Z)/22:5(7Z,10Z,13Z,16Z,19Z)) (PMID 22718631); TG(22:2(13Z,16Z)/16:1(9Z)/22:6(4Z,7Z,10Z,13Z,16Z,19Z)) (PMID 22718631); TG(22:2(13Z,16Z)/16:1(9Z)/O-18:0) (PMID 22718631); TG(22:2(13Z,16Z)/18:1(11Z)/22:2(13Z,16Z)) (PMID 22718631); TG(22:2(13Z,16Z)/18:1(11Z)/22:4(7Z,10Z,13Z,16Z)) (PMID 22718631); TG(22:2(13Z,16Z)/18:1(11Z)/22:5(4Z,7Z,10Z,13Z,16Z)) (PMID 22718631); TG(22:2(13Z,16Z)/18:1(11Z)/18:3(9Z,12Z,15Z)) (PMID 22718631); TG(22:2(13Z,16Z)/18:1(11Z)/18:4(6Z,9Z,12Z,15Z)) (PMID 22718631); TG(22:2(13Z,16Z)/18:1(11Z)/20:4(8Z,11Z,14Z,17Z)) (PMID 22718631); TG(22:2(13Z,16Z)/18:1(11Z)/20:5(5Z,8Z,11Z,14Z,17Z)) (PMID 22718631); TG(22:2(13Z,16Z)/18:1(11Z)/22:5(7Z,10Z,13Z,16Z,19Z)) (PMID 22718631); TG(22:2(13Z,16Z)/18:1(11Z)/22:6(4Z,7Z,10Z,13Z,16Z,19Z)) (PMID 22718631); TG(22:2(13Z,16Z)/18:1(11Z)/O-18:0) (PMID 22718631); TG(22:2(13Z,16Z)/18:1(9Z)/22:2(13Z,16Z)) (PMID 22718631); TG(22:2(13Z,16Z)/18:1(9Z)/22:4(7Z,10Z,13Z,16Z)) (PMID 22718631); TG(22:2(13Z,16Z)/18:1(9Z)/22:5(4Z,7Z,10Z,13Z,16Z)) (PMID 22718631); TG(22:2(13Z,16Z)/18:1(9Z)/18:3(9Z,12Z,15Z)) (PMID 22718631); TG(22:2(13Z,16Z)/18:1(9Z)/18:4(6Z,9Z,12Z,15Z)) (PMID 22718631); TG(22:2(13Z,16Z)/18:1(9Z)/20:4(8Z,11Z,14Z,17Z)) (PMID 22718631); TG(22:2(13Z,16Z)/18:1(9Z)/20:5(5Z,8Z,11Z,14Z,17Z)) (PMID 22718631); TG(22:2(13Z,16Z)/18:1(9Z)/22:5(7Z,10Z,13Z,16Z,19Z)) (PMID 22718631); TG(22:2(13Z,16Z)/18:1(9Z)/22:6(4Z,7Z,10Z,13Z,16Z,19Z)) (PMID 22718631); TG(22:2(13Z,16Z)/18:1(9Z)/O-18:0) (PMID 22718631); TG(22:2(13Z,16Z)/20:1(11Z)/22:2(13Z,16Z)) (PMID 22718631); TG(22:2(13Z,16Z)/20:1(11Z)/22:4(7Z,10Z,13Z,16Z)) (PMID 22718631); TG(22:2(13Z,16Z)/20:1(11Z)/22:5(4Z,7Z,10Z,13Z,16Z)) (PMID 22718631); TG(22:2(13Z,16Z)/20:1(11Z)/18:3(9Z,12Z,15Z)) (PMID 22718631); TG(22:2(13Z,16Z)/20:1(11Z)/18:4(6Z,9Z,12Z,15Z)) (PMID 22718631); TG(22:2(13Z,16Z)/20:1(11Z)/20:4(8Z,11Z,14Z,17Z)) (PMID 22718631); TG(22:2(13Z,16Z)/20:1(11Z)/20:5(5Z,8Z,11Z,14Z,17Z)) (PMID 22718631); TG(22:2(13Z,16Z)/20:1(11Z)/22:5(7Z,10Z,13Z,16Z,19Z)) (PMID 22718631); TG(22:2(13Z,16Z)/20:1(11Z)/22:6(4Z,7Z,10Z,13Z,16Z,19Z)) (PMID 22718631); TG(22:2(13Z,16Z)/20:1(11Z)/O-18:0) (PMID 22718631); TG(22:2(13Z,16Z)/20:3(5Z,8Z,11Z)/22:2(13Z,16Z)) (PMID 22718631); TG(22:2(13Z,16Z)/20:3(5Z,8Z,11Z)/22:4(7Z,10Z,13Z,16Z)) (PMID 22718631); TG(22:2(13Z,16Z)/20:3(5Z,8Z,11Z)/22:5(4Z,7Z,10Z,13Z,16Z)) (PMID 22718631); TG(22:2(13Z,16Z)/20:3(5Z,8Z,11Z)/18:3(9Z,12Z,15Z)) (PMID 22718631); TG(22:2(13Z,16Z)/20:3(5Z,8Z,11Z)/18:4(6Z,9Z,12Z,15Z)) (PMID 22718631); TG(22:2(13Z,16Z)/20:3(5Z,8Z,11Z)/20:4(8Z,11Z,14Z,17Z)) (PMID 22718631); TG(22:2(13Z,16Z)/20:3(5Z,8Z,11Z)/20:5(5Z,8Z,11Z,14Z,17Z)) (PMID 22718631); TG(22:2(13Z,16Z)/20:3(5Z,8Z,11Z)/22:5(7Z,10Z,13Z,16Z,19Z)) (PMID 22718631); TG(22:2(13Z,16Z)/20:3(5Z,8Z,11Z)/22:6(4Z,7Z,10Z,13Z,16Z,19Z)) (PMID 22718631); TG(22:2(13Z,16Z)/20:3(5Z,8Z,11Z)/O-18:0) (PMID 22718631); TG(22:2(13Z,16Z)/22:1(13Z)/22:2(13Z,16Z)) (PMID 22718631); TG(22:2(13Z,16Z)/22:1(13Z)/22:4(7Z,10Z,13Z,16Z)) (PMID 22718631); TG(22:2(13Z,16Z)/22:1(13Z)/22:5(4Z,7Z,10Z,13Z,16Z)) (PMID 22718631); TG(22:2(13Z,16Z)/22:1(13Z)/18:3(9Z,12Z,15Z)) (PMID 22718631); TG(22:2(13Z,16Z)/22:1(13Z)/18:4(6Z,9Z,12Z,15Z)) (PMID 22718631); TG(22:2(13Z,16Z)/22:1(13Z)/20:4(8Z,11Z,14Z,17Z)) (PMID 22718631); TG(22:2(13Z,16Z)/22:1(13Z)/20:5(5Z,8Z,11Z,14Z,17Z)) (PMID 22718631); TG(22:2(13Z,16Z)/22:1(13Z)/22:5(7Z,10Z,13Z,16Z,19Z)) (PMID 22718631); TG(22:2(13Z,16Z)/22:1(13Z)/22:6(4Z,7Z,10Z,13Z,16Z,19Z)) (PMID 22718631); TG(22:2(13Z,16Z)/22:1(13Z)/O-18:0) (PMID 22718631); TG(22:2(13Z,16Z)/24:1(15Z)/22:2(13Z,16Z)) (PMID 22718631); TG(22:2(13Z,16Z)/24:1(15Z)/22:4(7Z,10Z,13Z,16Z)) (PMID 22718631); TG(22:2(13Z,16Z)/24:1(15Z)/22:5(4Z,7Z,10Z,13Z,16Z)) (PMID 22718631); TG(22:2(13Z,16Z)/24:1(15Z)/18:3(9Z,12Z,15Z)) (PMID 22718631); TG(22:2(13Z,16Z)/24:1(15Z)/18:4(6Z,9Z,12Z,15Z)) (PMID 22718631); TG(22:2(13Z,16Z)/24:1(15Z)/20:4(8Z,11Z,14Z,17Z)) (PMID 22718631); TG(22:2(13Z,16Z)/24:1(15Z)/20:5(5Z,8Z,11Z,14Z,17Z)) (PMID 22718631); TG(22:2(13Z,16Z)/24:1(15Z)/22:5(7Z,10Z,13Z,16Z,19Z)) (PMID 22718631); TG(22:2(13Z,16Z)/24:1(15Z)/22:6(4Z,7Z,10Z,13Z,16Z,19Z)) (PMID 22718631); TG(22:2(13Z,16Z)/24:1(15Z)/O-18:0) (PMID 22718631); TG(22:2(13Z,16Z)/18:2(9Z,12Z)/22:2(13Z,16Z)) (PMID 22718631); TG(22:2(13Z,16Z)/18:2(9Z,12Z)/22:4(7Z,10Z,13Z,16Z)) (PMID 22718631); TG(22:2(13Z,16Z)/18:2(9Z,12Z)/22:5(4Z,7Z,10Z,13Z,16Z)) (PMID 22718631); TG(22:2(13Z,16Z)/18:2(9Z,12Z)/18:3(9Z,12Z,15Z)) (PMID 22718631); TG(22:2(13Z,16Z)/18:2(9Z,12Z)/18:4(6Z,9Z,12Z,15Z)) (PMID 22718631); TG(22:2(13Z,16Z)/18:2(9Z,12Z)/20:4(8Z,11Z,14Z,17Z)) (PMID 22718631); TG(22:2(13Z,16Z)/18:2(9Z,12Z)/20:5(5Z,8Z,11Z,14Z,17Z)) (PMID 22718631); TG(22:2(13Z,16Z)/18:2(9Z,12Z)/22:5(7Z,10Z,13Z,16Z,19Z)) (PMID 22718631); TG(22:2(13Z,16Z)/18:2(9Z,12Z)/22:6(4Z,7Z,10Z,13Z,16Z,19Z)) (PMID 22718631); TG(22:2(13Z,16Z)/18:2(9Z,12Z)/O-18:0) (PMID 22718631); TG(22:2(13Z,16Z)/18:3(6Z,9Z,12Z)/22:2(13Z,16Z)) (PMID 22718631); TG(22:2(13Z,16Z)/18:3(6Z,9Z,12Z)/22:4(7Z,10Z,13Z,16Z)) (PMID 22718631); TG(22:2(13Z,16Z)/18:3(6Z,9Z,12Z)/22:5(4Z,7Z,10Z,13Z,16Z)) (PMID 22718631); TG(22:2(13Z,16Z)/18:3(6Z,9Z,12Z)/18:3(9Z,12Z,15Z)) (PMID 22718631); TG(22:2(13Z,16Z)/18:3(6Z,9Z,12Z)/18:4(6Z,9Z,12Z,15Z)) (PMID 22718631); TG(22:2(13Z,16Z)/18:3(6Z,9Z,12Z)/20:4(8Z,11Z,14Z,17Z)) (PMID 22718631); TG(22:2(13Z,16Z)/18:3(6Z,9Z,12Z)/20:5(5Z,8Z,11Z,14Z,17Z)) (PMID 22718631); TG(22:2(13Z,16Z)/18:3(6Z,9Z,12Z)/22:5(7Z,10Z,13Z,16Z,19Z)) (PMID 22718631); TG(22:2(13Z,16Z)/18:3(6Z,9Z,12Z)/22:6(4Z,7Z,10Z,13Z,16Z,19Z)) (PMID 22718631); TG(22:2(13Z,16Z)/18:3(6Z,9Z,12Z)/O-18:0) (PMID 22718631); TG(22:2(13Z,16Z)/20:2n6/22:2(13Z,16Z)) (PMID 22718631); TG(22:2(13Z,16Z)/20:2n6/22:4(7Z,10Z,13Z,16Z)) (PMID 22718631); TG(22:2(13Z,16Z)/20:2n6/22:5(4Z,7Z,10Z,13Z,16Z)) (PMID 22718631); TG(22:2(13Z,16Z)/20:2n6/18:3(9Z,12Z,15Z)) (PMID 22718631); TG(22:2(13Z,16Z)/20:2n6/18:4(6Z,9Z,12Z,15Z)) (PMID 22718631); TG(22:2(13Z,16Z)/20:2n6/20:4(8Z,11Z,14Z,17Z)) (PMID 22718631); TG(22:2(13Z,16Z)/20:2n6/20:5(5Z,8Z,11Z,14Z,17Z)) (PMID 22718631); TG(22:2(13Z,16Z)/20:2n6/22:5(7Z,10Z,13Z,16Z,19Z)) (PMID 22718631); TG(22:2(13Z,16Z)/20:2n6/22:6(4Z,7Z,10Z,13Z,16Z,19Z)) (PMID 22718631); TG(22:2(13Z,16Z)/20:2n6/O-18:0) (PMID 22718631); TG(22:2(13Z,16Z)/20:3n6/22:2(13Z,16Z)) (PMID 22718631); TG(22:2(13Z,16Z)/20:3n6/22:4(7Z,10Z,13Z,16Z)) (PMID 22718631); TG(22:2(13Z,16Z)/20:3n6/22:5(4Z,7Z,10Z,13Z,16Z)) (PMID 22718631); TG(22:2(13Z,16Z)/20:3n6/18:3(9Z,12Z,15Z)) (PMID 22718631); TG(22:2(13Z,16Z)/20:3n6/18:4(6Z,9Z,12Z,15Z)) (PMID 22718631); TG(22:2(13Z,16Z)/20:3n6/20:4(8Z,11Z,14Z,17Z)) (PMID 22718631); TG(22:2(13Z,16Z)/20:3n6/20:5(5Z,8Z,11Z,14Z,17Z)) (PMID 22718631); TG(22:2(13Z,16Z)/20:3n6/22:5(7Z,10Z,13Z,16Z,19Z)) (PMID 22718631); TG(22:2(13Z,16Z)/20:3n6/22:6(4Z,7Z,10Z,13Z,16Z,19Z)) (PMID 22718631); TG(22:2(13Z,16Z)/20:3n6/O-18:0) (PMID 22718631); TG(22:2(13Z,16Z)/20:4(5Z,8Z,11Z,14Z)/22:2(13Z,16Z)) (PMID 22718631); TG(22:2(13Z,16Z)/20:4(5Z,8Z,11Z,14Z)/22:4(7Z,10Z,13Z,16Z)) (PMID 22718631); TG(22:2(13Z,16Z)/20:4(5Z,8Z,11Z,14Z)/22:5(4Z,7Z,10Z,13Z,16Z)) (PMID 22718631); TG(22:2(13Z,16Z)/20:4(5Z,8Z,11Z,14Z)/18:3(9Z,12Z,15Z)) (PMID 22718631); TG(22:2(13Z,16Z)/20:4(5Z,8Z,11Z,14Z)/18:4(6Z,9Z,12Z,15Z)) (PMID 22718631); TG(22:2(13Z,16Z)/20:4(5Z,8Z,11Z,14Z)/20:4(8Z,11Z,14Z,17Z)) (PMID 22718631); TG(22:2(13Z,16Z)/20:4(5Z,8Z,11Z,14Z)/20:5(5Z,8Z,11Z,14Z,17Z)) (PMID 22718631); TG(22:2(13Z,16Z)/20:4(5Z,8Z,11Z,14Z)/22:5(7Z,10Z,13Z,16Z,19Z)) (PMID 22718631); TG(22:2(13Z,16Z)/20:4(5Z,8Z,11Z,14Z)/22:6(4Z,7Z,10Z,13Z,16Z,19Z)) (PMID 22718631); TG(22:2(13Z,16Z)/20:4(5Z,8Z,11Z,14Z)/O-18:0) (PMID 22718631); TG(22:2(13Z,16Z)/22:2(13Z,16Z)/22:2(13Z,16Z)) (PMID 22718631); TG(22:2(13Z,16Z)/22:2(13Z,16Z)/22:4(7Z,10Z,13Z,16Z)) (PMID 22718631); TG(22:2(13Z,16Z)/22:2(13Z,16Z)/22:5(4Z,7Z,10Z,13Z,16Z)) (PMID 22718631); TG(22:2(13Z,16Z)/22:2(13Z,16Z)/18:3(9Z,12Z,15Z)) (PMID 22718631); TG(22:2(13Z,16Z)/22:2(13Z,16Z)/18:4(6Z,9Z,12Z,15Z)) (PMID 22718631); TG(22:2(13Z,16Z)/22:2(13Z,16Z)/20:4(8Z,11Z,14Z,17Z)) (PMID 22718631); TG(22:2(13Z,16Z)/22:2(13Z,16Z)/20:5(5Z,8Z,11Z,14Z,17Z)) (PMID 22718631); TG(22:2(13Z,16Z)/22:2(13Z,16Z)/22:5(7Z,10Z,13Z,16Z,19Z)) (PMID 22718631); TG(22:2(13Z,16Z)/22:2(13Z,16Z)/22:6(4Z,7Z,10Z,13Z,16Z,19Z)) (PMID 22718631); TG(22:2(13Z,16Z)/22:2(13Z,16Z)/O-18:0) (PMID 22718631); TG(22:2(13Z,16Z)/22:4(7Z,10Z,13Z,16Z)/22:2(13Z,16Z)) (PMID 22718631); TG(22:2(13Z,16Z)/22:4(7Z,10Z,13Z,16Z)/22:4(7Z,10Z,13Z,16Z)) (PMID 22718631); TG(22:2(13Z,16Z)/22:4(7Z,10Z,13Z,16Z)/22:5(4Z,7Z,10Z,13Z,16Z)) (PMID 22718631); TG(22:2(13Z,16Z)/22:4(7Z,10Z,13Z,16Z)/18:3(9Z,12Z,15Z)) (PMID 22718631); TG(22:2(13Z,16Z)/22:4(7Z,10Z,13Z,16Z)/18:4(6Z,9Z,12Z,15Z)) (PMID 22718631); TG(22:2(13Z,16Z)/22:4(7Z,10Z,13Z,16Z)/20:4(8Z,11Z,14Z,17Z)) (PMID 22718631); TG(22:2(13Z,16Z)/22:4(7Z,10Z,13Z,16Z)/20:5(5Z,8Z,11Z,14Z,17Z)) (PMID 22718631); TG(22:2(13Z,16Z)/22:4(7Z,10Z,13Z,16Z)/22:5(7Z,10Z,13Z,16Z,19Z)) (PMID 22718631); TG(22:2(13Z,16Z)/22:4(7Z,10Z,13Z,16Z)/22:6(4Z,7Z,10Z,13Z,16Z,19Z)) (PMID 22718631); TG(22:2(13Z,16Z)/22:4(7Z,10Z,13Z,16Z)/O-18:0) (PMID 22718631); TG(22:2(13Z,16Z)/22:5(4Z,7Z,10Z,13Z,16Z)/22:2(13Z,16Z)) (PMID 22718631); TG(22:2(13Z,16Z)/22:5(4Z,7Z,10Z,13Z,16Z)/22:4(7Z,10Z,13Z,16Z)) (PMID 22718631); TG(22:2(13Z,16Z)/22:5(4Z,7Z,10Z,13Z,16Z)/22:5(4Z,7Z,10Z,13Z,16Z)) (PMID 22718631); TG(22:2(13Z,16Z)/22:5(4Z,7Z,10Z,13Z,16Z)/18:3(9Z,12Z,15Z)) (PMID 22718631); TG(22:2(13Z,16Z)/22:5(4Z,7Z,10Z,13Z,16Z)/18:4(6Z,9Z,12Z,15Z)) (PMID 22718631); TG(22:2(13Z,16Z)/22:5(4Z,7Z,10Z,13Z,16Z)/20:4(8Z,11Z,14Z,17Z)) (PMID 22718631); TG(22:2(13Z,16Z)/22:5(4Z,7Z,10Z,13Z,16Z)/20:5(5Z,8Z,11Z,14Z,17Z)) (PMID 22718631); TG(22:2(13Z,16Z)/22:5(4Z,7Z,10Z,13Z,16Z)/22:5(7Z,10Z,13Z,16Z,19Z)) (PMID 22718631); TG(22:2(13Z,16Z)/22:5(4Z,7Z,10Z,13Z,16Z)/22:6(4Z,7Z,10Z,13Z,16Z,19Z)) (PMID 22718631); TG(22:2(13Z,16Z)/22:5(4Z,7Z,10Z,13Z,16Z)/O-18:0) (PMID 22718631); TG(22:2(13Z,16Z)/18:3(9Z,12Z,15Z)/22:2(13Z,16Z)) (PMID 22718631); TG(22:2(13Z,16Z)/18:3(9Z,12Z,15Z)/22:4(7Z,10Z,13Z,16Z)) (PMID 22718631); TG(22:2(13Z,16Z)/18:3(9Z,12Z,15Z)/22:5(4Z,7Z,10Z,13Z,16Z)) (PMID 22718631); TG(22:2(13Z,16Z)/18:3(9Z,12Z,15Z)/18:3(9Z,12Z,15Z)) (PMID 22718631); TG(22:2(13Z,16Z)/18:3(9Z,12Z,15Z)/18:4(6Z,9Z,12Z,15Z)) (PMID 22718631); TG(22:2(13Z,16Z)/18:3(9Z,12Z,15Z)/20:4(8Z,11Z,14Z,17Z)) (PMID 22718631); TG(22:2(13Z,16Z)/18:3(9Z,12Z,15Z)/20:5(5Z,8Z,11Z,14Z,17Z)) (PMID 22718631); TG(22:2(13Z,16Z)/18:3(9Z,12Z,15Z)/22:5(7Z,10Z,13Z,16Z,19Z)) (PMID 22718631); TG(22:2(13Z,16Z)/18:3(9Z,12Z,15Z)/22:6(4Z,7Z,10Z,13Z,16Z,19Z)) (PMID 22718631); TG(22:2(13Z,16Z)/18:3(9Z,12Z,15Z)/O-18:0) (PMID 22718631); TG(22:2(13Z,16Z)/18:4(6Z,9Z,12Z,15Z)/22:2(13Z,16Z)) (PMID 22718631); TG(22:2(13Z,16Z)/18:4(6Z,9Z,12Z,15Z)/22:4(7Z,10Z,13Z,16Z)) (PMID 22718631); TG(22:2(13Z,16Z)/18:4(6Z,9Z,12Z,15Z)/22:5(4Z,7Z,10Z,13Z,16Z)) (PMID 22718631); TG(22:2(13Z,16Z)/18:4(6Z,9Z,12Z,15Z)/18:3(9Z,12Z,15Z)) (PMID 22718631); TG(22:2(13Z,16Z)/18:4(6Z,9Z,12Z,15Z)/18:4(6Z,9Z,12Z,15Z)) (PMID 22718631); TG(22:2(13Z,16Z)/18:4(6Z,9Z,12Z,15Z)/20:4(8Z,11Z,14Z,17Z)) (PMID 22718631); TG(22:2(13Z,16Z)/18:4(6Z,9Z,12Z,15Z)/20:5(5Z,8Z,11Z,14Z,17Z)) (PMID 22718631); TG(22:2(13Z,16Z)/18:4(6Z,9Z,12Z,15Z)/22:5(7Z,10Z,13Z,16Z,19Z)) (PMID 22718631); TG(22:2(13Z,16Z)/18:4(6Z,9Z,12Z,15Z)/22:6(4Z,7Z,10Z,13Z,16Z,19Z)) (PMID 22718631); TG(22:2(13Z,16Z)/18:4(6Z,9Z,12Z,15Z)/O-18:0) (PMID 22718631); TG(22:2(13Z,16Z)/20:4(8Z,11Z,14Z,17Z)/22:2(13Z,16Z)) (PMID 22718631); TG(22:2(13Z,16Z)/20:4(8Z,11Z,14Z,17Z)/22:4(7Z,10Z,13Z,16Z)) (PMID 22718631); TG(22:2(13Z,16Z)/20:4(8Z,11Z,14Z,17Z)/22:5(4Z,7Z,10Z,13Z,16Z)) (PMID 22718631); TG(22:2(13Z,16Z)/20:4(8Z,11Z,14Z,17Z)/18:3(9Z,12Z,15Z)) (PMID 22718631); TG(22:2(13Z,16Z)/20:4(8Z,11Z,14Z,17Z)/18:4(6Z,9Z,12Z,15Z)) (PMID 22718631); TG(22:2(13Z,16Z)/20:4(8Z,11Z,14Z,17Z)/20:4(8Z,11Z,14Z,17Z)) (PMID 22718631); TG(22:2(13Z,16Z)/20:4(8Z,11Z,14Z,17Z)/20:5(5Z,8Z,11Z,14Z,17Z)) (PMID 22718631); TG(22:2(13Z,16Z)/20:4(8Z,11Z,14Z,17Z)/22:5(7Z,10Z,13Z,16Z,19Z)) (PMID 22718631); TG(22:2(13Z,16Z)/20:4(8Z,11Z,14Z,17Z)/22:6(4Z,7Z,10Z,13Z,16Z,19Z)) (PMID 22718631); TG(22:2(13Z,16Z)/20:4(8Z,11Z,14Z,17Z)/O-18:0) (PMID 22718631); TG(22:2(13Z,16Z)/20:5(5Z,8Z,11Z,14Z,17Z)/22:2(13Z,16Z)) (PMID 22718631); TG(22:2(13Z,16Z)/20:5(5Z,8Z,11Z,14Z,17Z)/22:4(7Z,10Z,13Z,16Z)) (PMID 22718631); TG(22:2(13Z,16Z)/20:5(5Z,8Z,11Z,14Z,17Z)/22:5(4Z,7Z,10Z,13Z,16Z)) (PMID 22718631); TG(22:2(13Z,16Z)/20:5(5Z,8Z,11Z,14Z,17Z)/18:3(9Z,12Z,15Z)) (PMID 22718631); TG(22:2(13Z,16Z)/20:5(5Z,8Z,11Z,14Z,17Z)/18:4(6Z,9Z,12Z,15Z)) (PMID 22718631); TG(22:2(13Z,16Z)/20:5(5Z,8Z,11Z,14Z,17Z)/20:4(8Z,11Z,14Z,17Z)) (PMID 22718631); TG(22:2(13Z,16Z)/20:5(5Z,8Z,11Z,14Z,17Z)/20:5(5Z,8Z,11Z,14Z,17Z)) (PMID 22718631); TG(22:2(13Z,16Z)/20:5(5Z,8Z,11Z,14Z,17Z)/22:5(7Z,10Z,13Z,16Z,19Z)) (PMID 22718631); TG(22:2(13Z,16Z)/20:5(5Z,8Z,11Z,14Z,17Z)/22:6(4Z,7Z,10Z,13Z,16Z,19Z)) (PMID 22718631); TG(22:2(13Z,16Z)/20:5(5Z,8Z,11Z,14Z,17Z)/O-18:0) (PMID 22718631); TG(22:2(13Z,16Z)/22:5(7Z,10Z,13Z,16Z,19Z)/22:2(13Z,16Z)) (PMID 22718631); TG(22:2(13Z,16Z)/22:5(7Z,10Z,13Z,16Z,19Z)/22:4(7Z,10Z,13Z,16Z)) (PMID 22718631); TG(22:2(13Z,16Z)/22:5(7Z,10Z,13Z,16Z,19Z)/22:5(4Z,7Z,10Z,13Z,16Z)) (PMID 22718631); TG(22:2(13Z,16Z)/22:5(7Z,10Z,13Z,16Z,19Z)/18:3(9Z,12Z,15Z)) (PMID 22718631); TG(22:2(13Z,16Z)/22:5(7Z,10Z,13Z,16Z,19Z)/18:4(6Z,9Z,12Z,15Z)) (PMID 22718631); TG(22:2(13Z,16Z)/22:5(7Z,10Z,13Z,16Z,19Z)/20:4(8Z,11Z,14Z,17Z)) (PMID 22718631); TG(22:2(13Z,16Z)/22:5(7Z,10Z,13Z,16Z,19Z)/20:5(5Z,8Z,11Z,14Z,17Z)) (PMID 22718631); TG(22:2(13Z,16Z)/22:5(7Z,10Z,13Z,16Z,19Z)/22:5(7Z,10Z,13Z,16Z,19Z)) (PMID 22718631); TG(22:2(13Z,16Z)/22:5(7Z,10Z,13Z,16Z,19Z)/22:6(4Z,7Z,10Z,13Z,16Z,19Z)) (PMID 22718631); TG(22:2(13Z,16Z)/22:5(7Z,10Z,13Z,16Z,19Z)/O-18:0) (PMID 22718631); TG(22:2(13Z,16Z)/22:6(4Z,7Z,10Z,13Z,16Z,19Z)/22:2(13Z,16Z)) (PMID 22718631); TG(22:2(13Z,16Z)/22:6(4Z,7Z,10Z,13Z,16Z,19Z)/22:4(7Z,10Z,13Z,16Z)) (PMID 22718631); TG(22:2(13Z,16Z)/22:6(4Z,7Z,10Z,13Z,16Z,19Z)/22:5(4Z,7Z,10Z,13Z,16Z)) (PMID 22718631); TG(22:2(13Z,16Z)/22:6(4Z,7Z,10Z,13Z,16Z,19Z)/18:3(9Z,12Z,15Z)) (PMID 22718631); TG(22:2(13Z,16Z)/22:6(4Z,7Z,10Z,13Z,16Z,19Z)/18:4(6Z,9Z,12Z,15Z)) (PMID 22718631); TG(22:2(13Z,16Z)/22:6(4Z,7Z,10Z,13Z,16Z,19Z)/20:4(8Z,11Z,14Z,17Z)) (PMID 22718631); TG(22:2(13Z,16Z)/22:6(4Z,7Z,10Z,13Z,16Z,19Z)/20:5(5Z,8Z,11Z,14Z,17Z)) (PMID 22718631); TG(22:2(13Z,16Z)/22:6(4Z,7Z,10Z,13Z,16Z,19Z)/22:5(7Z,10Z,13Z,16Z,19Z)) (PMID 22718631); TG(22:2(13Z,16Z)/22:6(4Z,7Z,10Z,13Z,16Z,19Z)/22:6(4Z,7Z,10Z,13Z,16Z,19Z)) (PMID 22718631); TG(22:2(13Z,16Z)/22:6(4Z,7Z,10Z,13Z,16Z,19Z)/O-18:0) (PMID 22718631); TG(22:2(13Z,16Z)/O-18:0/22:2(13Z,16Z)) (PMID 22718631); TG(22:2(13Z,16Z)/O-18:0/22:4(7Z,10Z,13Z,16Z)) (PMID 22718631); TG(22:2(13Z,16Z)/O-18:0/22:5(4Z,7Z,10Z,13Z,16Z)) (PMID 22718631); TG(22:2(13Z,16Z)/O-18:0/18:3(9Z,12Z,15Z)) (PMID 22718631); TG(22:2(13Z,16Z)/O-18:0/18:4(6Z,9Z,12Z,15Z)) (PMID 22718631); TG(22:2(13Z,16Z)/O-18:0/20:4(8Z,11Z,14Z,17Z)) (PMID 22718631); TG(22:2(13Z,16Z)/O-18:0/20:5(5Z,8Z,11Z,14Z,17Z)) (PMID 22718631); TG(22:2(13Z,16Z)/O-18:0/22:5(7Z,10Z,13Z,16Z,19Z)) (PMID 22718631); TG(22:2(13Z,16Z)/O-18:0/22:6(4Z,7Z,10Z,13Z,16Z,19Z)) (PMID 22718631); TG(22:4(7Z,10Z,13Z,16Z)/14:0/22:4(7Z,10Z,13Z,16Z)) (PMID 22718631); TG(22:4(7Z,10Z,13Z,16Z)/14:0/22:5(4Z,7Z,10Z,13Z,16Z)) (PMID 22718631); TG(22:4(7Z,10Z,13Z,16Z)/14:0/18:3(9Z,12Z,15Z)) (PMID 22718631); TG(22:4(7Z,10Z,13Z,16Z)/14:0/18:4(6Z,9Z,12Z,15Z)) (PMID 22718631); TG(22:4(7Z,10Z,13Z,16Z)/14:0/20:4(8Z,11Z,14Z,17Z)) (PMID 22718631); TG(22:4(7Z,10Z,13Z,16Z)/14:0/20:5(5Z,8Z,11Z,14Z,17Z)) (PMID 22718631); TG(22:4(7Z,10Z,13Z,16Z)/14:0/22:5(7Z,10Z,13Z,16Z,19Z)) (PMID 22718631); TG(22:4(7Z,10Z,13Z,16Z)/14:0/22:6(4Z,7Z,10Z,13Z,16Z,19Z)) (PMID 22718631); TG(22:4(7Z,10Z,13Z,16Z)/14:0/O-18:0) (PMID 22718631); TG(22:4(7Z,10Z,13Z,16Z)/15:0/22:4(7Z,10Z,13Z,16Z)) (PMID 22718631); TG(22:4(7Z,10Z,13Z,16Z)/15:0/22:5(4Z,7Z,10Z,13Z,16Z)) (PMID 22718631); TG(22:4(7Z,10Z,13Z,16Z)/15:0/18:3(9Z,12Z,15Z)) (PMID 22718631); TG(22:4(7Z,10Z,13Z,16Z)/15:0/18:4(6Z,9Z,12Z,15Z)) (PMID 22718631); TG(22:4(7Z,10Z,13Z,16Z)/15:0/20:4(8Z,11Z,14Z,17Z)) (PMID 22718631); TG(22:4(7Z,10Z,13Z,16Z)/15:0/20:5(5Z,8Z,11Z,14Z,17Z)) (PMID 22718631); TG(22:4(7Z,10Z,13Z,16Z)/15:0/22:5(7Z,10Z,13Z,16Z,19Z)) (PMID 22718631); TG(22:4(7Z,10Z,13Z,16Z)/15:0/22:6(4Z,7Z,10Z,13Z,16Z,19Z)) (PMID 22718631); TG(22:4(7Z,10Z,13Z,16Z)/15:0/O-18:0) (PMID 22718631); TG(22:4(7Z,10Z,13Z,16Z)/16:0/22:4(7Z,10Z,13Z,16Z)) (PMID 22718631); TG(22:4(7Z,10Z,13Z,16Z)/16:0/22:5(4Z,7Z,10Z,13Z,16Z)) (PMID 22718631); TG(22:4(7Z,10Z,13Z,16Z)/16:0/18:3(9Z,12Z,15Z)) (PMID 22718631); TG(22:4(7Z,10Z,13Z,16Z)/16:0/18:4(6Z,9Z,12Z,15Z)) (PMID 22718631); TG(22:4(7Z,10Z,13Z,16Z)/16:0/20:4(8Z,11Z,14Z,17Z)) (PMID 22718631); TG(22:4(7Z,10Z,13Z,16Z)/16:0/20:5(5Z,8Z,11Z,14Z,17Z)) (PMID 22718631); TG(22:4(7Z,10Z,13Z,16Z)/16:0/22:5(7Z,10Z,13Z,16Z,19Z)) (PMID 22718631); TG(22:4(7Z,10Z,13Z,16Z)/16:0/22:6(4Z,7Z,10Z,13Z,16Z,19Z)) (PMID 22718631); TG(22:4(7Z,10Z,13Z,16Z)/16:0/O-18:0) (PMID 22718631); TG(22:4(7Z,10Z,13Z,16Z)/18:0/22:4(7Z,10Z,13Z,16Z)) (PMID 22718631); TG(22:4(7Z,10Z,13Z,16Z)/18:0/22:5(4Z,7Z,10Z,13Z,16Z)) (PMID 22718631); TG(22:4(7Z,10Z,13Z,16Z)/18:0/18:3(9Z,12Z,15Z)) (PMID 22718631); TG(22:4(7Z,10Z,13Z,16Z)/18:0/18:4(6Z,9Z,12Z,15Z)) (PMID 22718631); TG(22:4(7Z,10Z,13Z,16Z)/18:0/20:4(8Z,11Z,14Z,17Z)) (PMID 22718631); TG(22:4(7Z,10Z,13Z,16Z)/18:0/20:5(5Z,8Z,11Z,14Z,17Z)) (PMID 22718631); TG(22:4(7Z,10Z,13Z,16Z)/18:0/22:5(7Z,10Z,13Z,16Z,19Z)) (PMID 22718631); TG(22:4(7Z,10Z,13Z,16Z)/18:0/22:6(4Z,7Z,10Z,13Z,16Z,19Z)) (PMID 22718631); TG(22:4(7Z,10Z,13Z,16Z)/18:0/O-18:0) (PMID 22718631); TG(22:4(7Z,10Z,13Z,16Z)/20:0/22:4(7Z,10Z,13Z,16Z)) (PMID 22718631); TG(22:4(7Z,10Z,13Z,16Z)/20:0/22:5(4Z,7Z,10Z,13Z,16Z)) (PMID 22718631); TG(22:4(7Z,10Z,13Z,16Z)/20:0/18:3(9Z,12Z,15Z)) (PMID 22718631); TG(22:4(7Z,10Z,13Z,16Z)/20:0/18:4(6Z,9Z,12Z,15Z)) (PMID 22718631)